Bacillus_thermoamylovorans (opencobra/cobratoolbox): Glycolysis/gluconeogenesis
Organism: Caldibacillus thermoamylovorans
36 reactions and 52 genes.

reaction | equation | compartment | EC | gene rule | PMID
6-phospho-beta-glucosidase | H2O + Salicin 6-phosphate => 2-(Hydroxymethyl)phenol + D-Glucose 6-phosphate | cytosol | 3.2.1.86 | g.239847.CDS.2750 or g.239847.CDS.3667 or g.239847.CDS.2470 | -
alpha-D-Glucose 6-phosphate ketol-isomerase | D-Glucose 6-phosphate <=> beta-D-glucose 6-phosphate | cytosol | 5.1.3.15, 5.3.1.9 | g.239847.CDS.2376 | -
beta-D-Glucose 6-phosphate ketol-isomerase | beta-D-glucose 6-phosphate <=> D-Fructose 6-phosphate | cytosol | 5.3.1.9 | g.239847.CDS.2376 | -
Phosphofructokinase | ATP + D-Fructose 6-phosphate => ADP + D-Fructose 1,6-bisphosphate + H+ | cytosol | 2.7.1.11 | g.239847.CDS.2396 or g.239847.CDS.445 | -
Fructose-Bisphosphate Aldolase | D-Fructose 1,6-bisphosphate <=> Dihydroxyacetone phosphate + Glyceraldehyde 3-phosphate | cytosol | 4.1.2.13 | (g.239847.CDS.3614 or g.239847.CDS.3508) or g.239847.CDS.1756 | -
Triose-Phosphate Isomerase | Dihydroxyacetone phosphate <=> Glyceraldehyde 3-phosphate | cytosol | 5.3.1.1 | g.239847.CDS.3072 | -
Glyceraldehyde-3-Phosphate Dehydrogenase | Glyceraldehyde 3-phosphate + NAD+ + phosphate <=> 3-Phospho-D-glyceroyl phosphate + H+ + NADH | cytosol | 1.2.1.12, 1.2.1.59 | g.239847.CDS.3417 | -
Acylphosphatase | 3-Phospho-D-glyceroyl phosphate + H2O => 3-Phospho-D-glycerate + H+ + phosphate | cytosol | 3.6.1.7 | g.239847.CDS.3028 | -
Phosphoglycerate Kinase | 3-Phospho-D-glycerate + ATP <=> 3-Phospho-D-glyceroyl phosphate + ADP | cytosol | 2.7.2.3 | g.239847.CDS.3671 | -
Diphosphoglyceromutase | 3-Phospho-D-glyceroyl phosphate <=> 2,3-bisphosphonato-D-glycerate(5-) + H+ | cytosol | 5.4.2.4 | g.239847.CDS.557 | -
D-Glyceraldehyde-3-phosphate:NADP+ oxidoreductase(phosphorylating) | Glyceraldehyde 3-phosphate + NADP+ + phosphate <=> 3-Phospho-D-glyceroyl phosphate + H+ + NADPH | cytosol | - | g.239847.CDS.2128 or g.239847.CDS.37 | -
Phosphoglycerate Mutase | D-Glycerate 2-phosphate <=> 3-Phospho-D-glycerate | cytosol | 5.4.2.1, 5.4.2.11, 5.4.2.12 | g.239847.CDS.1421 or g.239847.CDS.3008 | -
Fructose-Bisphosphatase | D-Fructose 1,6-bisphosphate + H2O => D-Fructose 6-phosphate + phosphate | cytosol | 3.1.3.11 | (g.239847.CDS.294 or g.239847.CDS.3448) or g.239847.CDS.2125 | -
Glucose-6-Phosphate Isomerase | D-Glucose 6-phosphate <=> D-Fructose 6-phosphate | cytosol | 5.3.1.9 | g.239847.CDS.2376 | -
phosphoglucomutase | beta D-Glucose 1-phosphate <=> beta-D-glucose 6-phosphate | cytosol | - | g.239847.CDS.3678 or g.239847.CDS.3678 | -
Phosphoglucomutase | D-Glucose 1-phosphate <=> D-Glucose 6-phosphate | cytosol | 5.4.2.2, 5.4.2.5, 5.4.2.8 | g.239847.CDS.3678 | -
Salicin 6 phosphate glucohydrolase | H2O + Salicin 6-phosphate => 2-(Hydroxymethyl)phenol + beta-D-glucose 6-phosphate | cytosol | - | (g.239847.CDS.2750 or g.239847.CDS.3667 or g.239847.CDS.2470) or (g.239847.CDS.2470 or g.239847.CDS.2750 or g.239847.CDS.3667) | -
Arbutin 6-phosphate glucohydrolase | Arbutin 6-phosphate + H2O => D-Glucose 6-phosphate + Hydroquinone | cytosol | 3.2.1.86 | g.239847.CDS.2470 or g.239847.CDS.2750 or g.239847.CDS.3667 | -
Arbutin 6-phosphate glucohydrolase | Arbutin 6-phosphate + H2O => beta-D-glucose 6-phosphate + Hydroquinone | cytosol | - | (g.239847.CDS.2750 or g.239847.CDS.3667 or g.239847.CDS.2470) or (g.239847.CDS.2750 or g.239847.CDS.3667 or g.239847.CDS.2470) | -
alcohol dehydrogenase (ethanol) | ethanol + NAD+ <=> acetaldehyde + H+ + NADH | cytosol | 1.1.1.1, 1.1.1.71 | (g.239847.CDS.1223 or g.239847.CDS.2282 or g.239847.CDS.3491 or g.239847.CDS.2602 or g.239847.CDS.1744 or g.239847.CDS.2917 or g.239847.CDS.1734) or (g.239847.CDS.1734 or g.239847.CDS.2602 or g.239847.CDS.1744 or g.239847.CDS.2917 or g.239847.CDS.2282 or g.239847.CDS.3491 or g.239847.CDS.1223) | -
Aldehyde Dehydrogenase (Acetaldehyde, NAD) | acetaldehyde + H2O + NAD+ => acetate + 2 H+ + NADH | cytosol | 1.2.1.3, 1.2.1.5 | g.239847.CDS.1178 or g.239847.CDS.1864 or g.239847.CDS.1149 or g.239847.CDS.654 or g.239847.CDS.883 or g.239847.CDS.845 | -
Acetyl Coenzyme A Synthetase | acetate + ATP + CoA => Acetyl-CoA + AMP + Diphosphate | cytosol | 6.2.1.1 | g.239847.CDS.2735 | -
pyruvate dehydrogenase (dihydrolipoamide) reversible | S-Acetyldihydrolipoamide + CoA <=> Acetyl-CoA + dihydrolipoamide | cytosol | 2.3.1.12, 2.3.1.168 | g.239847.CDS.1499 or g.239847.CDS.3675 | -
pyruvate dehydrogenase (dihydrolipoamide dehydrogenase) | dihydrolipoamide + NAD+ => H+ + lipoamide + NADH | cytosol | - | g.239847.CDS.2703 or g.239847.CDS.1365 or g.239847.CDS.3252 | -
pyruvate dehydrogenase (lipoamide) | H+ + lipoamide + pyruvate => S-Acetyldihydrolipoamide + CO2 | cytosol | 1.2.4.1 | - | -
6-phospho-beta-glucosidase | 6-Phospho-beta-D-glucosyl-(1,4)-D-glucose + H2O => D-Glucose 6-phosphate + D-glucose | cytosol | - | (g.239847.CDS.2750 or g.239847.CDS.3667 or g.239847.CDS.2470) or (g.239847.CDS.2470 or g.239847.CDS.2750 or g.239847.CDS.3667) | -
aldose 1-epimerase (glucose), reversible | beta D-glucose <=> D-glucose | cytosol | - | g.239847.CDS.465 | -
Hexokinase (D-Glucose:ATP) | ATP + D-glucose => ADP + D-Glucose 6-phosphate + H+ | cytosol | 2.7.1.1, 2.7.1.2 | g.239847.CDS.2235 | -
Enolase | D-Glycerate 2-phosphate <=> H2O + Phosphoenolpyruvate | cytosol | 4.2.1.11 | g.239847.CDS.3003 or (g.239847.CDS.301 or g.239847.CDS.482) | -
Pyruvate Kinase | ADP + H+ + Phosphoenolpyruvate => ATP + pyruvate | cytosol | 2.7.1.40 | g.239847.CDS.2670 | -
L-Lactate Dehydrogenase | (S)-lactate + NAD+ <=> H+ + NADH + pyruvate | cytosol | 1.1.1.27 | g.239847.CDS.2506 or g.239847.CDS.2506 | -
Pyruvate,phosphate dikinase. | ATP + phosphate + pyruvate => AMP + H+ + Phosphoenolpyruvate + Diphosphate | cytosol | 2.7.9.1 | g.239847.CDS.989 | -
fructose-1-phosphate kinase | ATP + D-Fructose 1-phosphate => ADP + D-Fructose 1,6-bisphosphate + H+ | cytosol | 2.7.1.56 | (g.239847.CDS.1310 and g.239847.CDS.1310) or g.239847.CDS.61 | -
ATPD-glucose 6-phosphotransferase | ATP + beta D-glucose => ADP + beta-D-glucose 6-phosphate + H+ | cytosol | - | g.239847.CDS.2235 | -
Phosphoenolpyruvate Carboxykinase (GTP) | GTP + Oxaloacetate => CO2 + GDP + Phosphoenolpyruvate | cytosol | - | g.239847.CDS.1352 | -
Phosphofructokinase | ATP + D-Tagatose 6-phosphate => ADP + H+ + D-Tagatose 1,6-biphosphate | cytosol | 2.7.1.11, 2.7.1.144, 2.7.1.56 | (g.239847.CDS.1310 and g.239847.CDS.1310) or g.239847.CDS.2396 or g.239847.CDS.445 or g.239847.CDS.61 | -

Genes: g.239847.CDS.2750, g.239847.CDS.3667, g.239847.CDS.2470, g.239847.CDS.2735, g.239847.CDS.3028, g.239847.CDS.1223, g.239847.CDS.2282, g.239847.CDS.3491, g.239847.CDS.2602, g.239847.CDS.1744, g.239847.CDS.2917, g.239847.CDS.1734, g.239847.CDS.1178, g.239847.CDS.1864, g.239847.CDS.1149, g.239847.CDS.654, g.239847.CDS.883, g.239847.CDS.845, g.239847.CDS.557, g.239847.CDS.3003, g.239847.CDS.301, g.239847.CDS.482, g.239847.CDS.3614, g.239847.CDS.3508, g.239847.CDS.1756, g.239847.CDS.294, g.239847.CDS.3448, g.239847.CDS.2125, g.239847.CDS.1310, g.239847.CDS.61, g.239847.CDS.2376, g.239847.CDS.465, g.239847.CDS.3417, g.239847.CDS.2128, g.239847.CDS.37, g.239847.CDS.2235, g.239847.CDS.2506, g.239847.CDS.1499, g.239847.CDS.3675, g.239847.CDS.2703, g.239847.CDS.1365, g.239847.CDS.3252, g.239847.CDS.1352, g.239847.CDS.2396, g.239847.CDS.445, g.239847.CDS.3671, g.239847.CDS.1421, g.239847.CDS.3008, g.239847.CDS.3678, g.239847.CDS.989, g.239847.CDS.2670, g.239847.CDS.3072